One subsystem of Salmonella_typhimurium_LT2_SEED_model (yw595/SEED), a genome-scale metabolic model of Salmonella enterica subsp. enterica serovar Typhimurium str. LT2: 3 reactions and 3 genes.

reaction | equation | compartment | EC | gene rule | PMID
L-Threonine acetaldehyde-lyase | L-Threonine <=> Glycine + Acetaldehyde | cytosol | 4.1.2.5 | peg.901 | -
Succinyl-CoA:glycine C-succinyl-transferase(decarboxylating) | Acetyl-CoA + Glycine <=> CoA + L-2-Amino-acetoacetate | cytosol | 2.3.1.37 | peg.3585 | -
L-Threonine:NAD+ oxidoreductase | NAD + L-Threonine <=> NADH + H+ + L-2-Amino-acetoacetate | cytosol | 1.1.1.103 | peg.3584 | -

Subsystem: Threonine degradation